Carbohydrates and related molecules in Clostridium bolteae 90A9
Subsystem of EMBL GEMs Clostridium bolteae 90A9, a genome-scale metabolic model of Clostridium bolteae 90A9. It holds 8 reactions and 5 genes.
The model file names no subsystems; reactions are grouped by the subsystem or pathway that their identifiers have in BiGG, VMH, KEGG or MetaCyc, so a group may be only a fragment of its pathway.

- L-Arabinose + H+ + NADPH <=> NADP+ + L Arabinitol in the cytosol. Arabinose reductase (EC 1.1.1.2, 1.1.1.21), encoded by HMPREF1085_RS18730.
- H2O + Cellobiose => 2 D-Glucose in the extracellular space. Beta glucosidase  cellobiose (EC 3.2.1.21, 3.2.1.74), encoded by HMPREF1085_RS02000.
- H2O + Alpha Methyl D glucoside => D-Glucose + Methanol in the extracellular space. Beta glucosidase  methyl alpha D glucoside (EC 3.2.1.21), encoded by HMPREF1085_RS02000.
- H2O + Beta Methylglucoside => D-Glucose + Methanol in the extracellular space. Beta glucosidase (EC 3.2.1.21), encoded by HMPREF1085_RS02000.
- ATP + D Gluconate => 6-Phospho-D-gluconate + ADP + H+ in the cytosol. Gluconokinase (EC 2.7.1.12), no gene assigned.
- 3 H2O + Alpha L Arabinan => 3 L-Arabinose in the extracellular space. Alpha N arabinofuranosidase, encoded by HMPREF1085_RS15315.
- 2 H2O + Dextrin => 2 D-Glucose in the cytosol. Maltodextrin glucosidase  dextrin, encoded by HMPREF1085_RS14765.
- H+ + L-tartrate => CO2 + (R)-Glycerate in the cytosol. Tartrate decarboxylase (EC 4.1.1.73), encoded by HMPREF1085_RS09060.

Genes: HMPREF1085_RS18730, HMPREF1085_RS02000, HMPREF1085_RS15315, HMPREF1085_RS14765, HMPREF1085_RS09060